Triacylglycerol Synthesis in an organism or community that the file does not name
Subsystem of Vanee2010 - Genome-scale metabolic model of Cryptosporidium hominis (iNV213) (maureencarey/paradigm), a genome-scale metabolic model of an organism or community that the file does not name. It holds 4 reactions.
The model file names no subsystems; reactions are grouped by the subsystem or pathway that their identifiers have in BiGG, VMH, KEGG or MetaCyc, so a group may be only a fragment of its pathway.

1. Glycerol-3-phosphate acyltransferase
   Rtotalcoa + glyc3p → alpa_hs + coa  (cytoplasm)

2. 1-acylglycerol-3-phosphate O-acyltransferase 1
   Rtotal2coa + alpa_hs → coa + pa_hs  (cytoplasm)

3. Lipase
   h2o + tag_hs → Rtotal3 + dag_hs + h  (cytoplasm)

4. Lipase
   dag_hs + h2o → Rtotal + h + mag_hs  (cytoplasm)